One subsystem of AGORA2 Enterococcus faecalis 7430416 3, a genome-scale metabolic model of Enterococcus faecalis 7430416 3, version 2.01: 5 reactions and 6 genes.

reaction | equation | compartment | EC | gene rule | PMID
3-Hydroxy-L-Tyrosine Carboxy-Lyase | L-dopa + H+ => CO2 + Dopamine | cytosol | 4.1.1.28 | 1151207.3.544.peg | -
prephenate dehydrogenase | NAD+ + Prephenate => 3-(4-hydroxyphenyl)pyruvate + CO2 + NADH | cytosol | 1.3.1.12 | 1151207.3.1396_15.peg | -
Tyrosine Transaminase | 2-Oxoglutarate + L-tyrosine <=> 3-(4-hydroxyphenyl)pyruvate + L-glutamate | cytosol | 2.6.1.1, 2.6.1.5, 2.6.1.57, 2.6.1.9 | 1151207.3.1543_18.peg or 1151207.3.1950_21.peg or 1151207.3.785_21.peg | -
PrephenateNADP+ oxidoreductase(decarboxylating) | NADP+ + Prephenate => 3-(4-hydroxyphenyl)pyruvate + CO2 + NADPH | cytosol | 1.3.1.13 | QA9_RS17140 | -
L-Tyrosine Carboxy-Lyase | H+ + L-tyrosine => CO2 + Tyramine | cytosol | 4.1.1.25, 4.1.1.28 | 1151207.3.544.peg | -

Subsystem: Tyrosine metabolism